UBIQUINONE AND OTHER TERPENOID-QUINONE SYNTHESIS in an organism or community that the file does not name
Subsystem of Reduced_model_CF_ZeLa_P8_Bio147 (LewisLabUCSD/iCHO3K), a genome-scale metabolic model of an organism or community that the file does not name. It holds 19 reactions and 7 genes.

reaction | equation | compartment | EC | gene rule | PMID
SQOR2m: Sulfide:quinone oxidoreductase, mitochondrial | 2 H+ + ubiquinone-10 + reduced glutathione + hydrosulfide -> ubiquinol-10 + s-sulfanylglutathione | mitochondrion | - | Sqor | -
SQORm: Sulfide:quinone oxidoreductase, mitochondrial | ubiquinone-10 + hydrosulfide + hydrogen cyanide -> ubiquinol-10 + thiocyanate | mitochondrion | - | Sqor | -
34HPLFM: 3,4 Hydroxyphenyl lactate formation | H+ + NADH + 3-(4-hydroxyphenyl)pyruvate -> NAD+ + 3 4 hydroxyphenyl lactate c9h9o4 | mitochondrion | 1.1.1.222, 1.1.1.237 | Mdh2 | -
T4HCINNMFM: 4-hydroxycinnamate formation | 3 4 hydroxyphenyl lactate c9h9o4 -> h2o + 4-Coumarate | mitochondrion | 4.2.1.- | - | -
COUCOAFm: p-coumaroyl-CoA formation | CoA + atp c10h12n5o13p3 + 4-Coumarate -> amp c10h12n5o7p + diphosphate + p coumaroyl coa c30h38n7o18p3s1 | mitochondrion | 6.2.1.12 | - | -
4HBZCOAFm: 4-hydroxybenzoyl-CoA formation | h2o + CoA + NAD+ + p coumaroyl coa c30h38n7o18p3s1 -> acetyl-coa + H+ + NADH + 4 hydroxybenoyl coa c28h36n7o18p3s | mitochondrion | - | - | -
4HBZFm: 4-hydroxybenzoate formation | h2o + 4 hydroxybenoyl coa c28h36n7o18p3s -> CoA + H+ + 4-hydroxybenzoate | mitochondrion | 3.1.2.23 | - | -
HBZOPT10m: Hydroxybenzoate Decaprenyltransferase | all trans decaprenyl diphosphate + 4-hydroxybenzoate -> diphosphate + 3-decaprenyl-4-hydroxybenzoate | mitochondrion | 2.5.1.39 | Coq2 | -
3DPHBH2: Hydroxylation of 3-Decaprenyl-4-hydroxybenzoate (NADPH) | H+ + o2 + NADPH + 3-decaprenyl-4-hydroxybenzoate -> h2o + NADP+ + 3-decaprenyl-4,5-dihdydroxybenzoate | mitochondrion | - | Coq6 | -
DHDPBMTm: dihydroxydecaprenylbenzoate methyltransferase | s-adenosyl-l-methionine + 3-decaprenyl-4,5-dihdydroxybenzoate -> H+ + s-adenosyl-l-homocysteine + 3-decaprenyl-4-hydroxy-5-methoxybenzoate | mitochondrion | - | Coq3 | -
DPHMBDCm: 3-Decaprenyl-4-hydroxy-5-methoxybenzoate decarboxylation | H+ + 3-decaprenyl-4-hydroxy-5-methoxybenzoate -> co2 + 2-decaprenyl-6-methoxyphenol | mitochondrion | 4.1.1 | - | -
COQ6m: Ubiquinone biosynthesis monooxgenase COQ6 | o2 + 2-decaprenyl-6-methoxyphenol -> h2o + 2-decaprenyl-6-methoxy-1,4-benzoquinone | mitochondrion | - | Coq6 | -
COQ5m: Ubiquinone biosynthesis methyltransferase COQ5 | s-adenosyl-l-methionine + 2-decaprenyl-6-methoxy-1,4-benzoquinone -> H+ + s-adenosyl-l-homocysteine + 2-decaprenyl-3-methyl-6-methoxy-1,4-benzoquinone | mitochondrion | - | Coq5 | -
COQ7m: Ubiquinone biosynthesis COQ7 | H+ + o2 + NADPH + 2-decaprenyl-3-methyl-6-methoxy-1,4-benzoquinone -> h2o + NADP+ + 2-decaprenyl-3-methyl-5-hydroxy-6-methoxy-1,4-benzoquinone | mitochondrion | - | Coq7 | -
COQ3m: methyltransferase COQ3 | s-adenosyl-l-methionine + 2-decaprenyl-3-methyl-5-hydroxy-6-methoxy-1,4-benzoquinone -> H+ + ubiquinone-10 + s-adenosyl-l-homocysteine | mitochondrion | - | Coq3 | -
HMR_6907: HMR 6907 | 3 H+ + o2 + NADPH + 2-decaprenyl-6-methoxyphenol -> h2o + NADP+ + 2-methoxy-6-all trans-decaprenyl-2-methoxy-1,4-benzoquinol | mitochondrion | - | Coq6 | -
HMR_6908: 2-Methoxy-6-Polyprenyl-1, 4-Benzoquinol Methylase | s-adenosyl-l-methionine + 2-methoxy-6-all trans-decaprenyl-2-methoxy-1,4-benzoquinol -> H+ + s-adenosyl-l-homocysteine + 6-methoxy-3-methyl-2-all-trans-decaprenyl-1,4-benzoquinol | mitochondrion | - | Coq5 | -
HMR_6909: HMR 6909 | H+ + o2 + NADPH + 6-methoxy-3-methyl-2-all-trans-decaprenyl-1,4-benzoquinol -> h2o + NADP+ + 3-demethylubiquinol-10 | mitochondrion | - | Coq7 | -
HMR_6910: 3-Demethylubiquinol 3-O-Methyltransferase | s-adenosyl-l-methionine + 3-demethylubiquinol-10 -> 3 H+ + ubiquinol-10 + s-adenosyl-l-homocysteine | mitochondrion | - | Coq3 | -